Nucleotide interconversion in Escherichia coli KTE233
Subsystem of AGORA2 Escherichia coli KTE233, a genome-scale metabolic model of Escherichia coli KTE233, version 2.01. It holds 86 reactions and 74 genes.

1. 2,3-Cyclic UMP 3-nucleotidohydrolase (23PDE2), EC 3.1.4.16
   2,3-cyclic UMP(1-) + H2O -> 3-UMP(2-) + H+  (cytosol)
   Genes: A191_RS11340
   MetaNetX MNXR34

2. 2,3-Cyclic CMP 3-nucleotidohydrolase (23PDE4), EC 3.1.4.16
   2,3-Cyclic CMP + H2O -> 3-cmp + H+  (cytosol)
   Genes: A191_RS11340
   MetaNetX MNXR35

3. 2,3-Cyclic AMP 3-nucleotidohydrolase (23PDE7), EC 3.1.4.16
   2,3-Cyclic AMP + H2O -> 3-AMP(2-) + H+  (cytosol)
   Genes: A191_RS11340
   MetaNetX MNXR36

4. 2,3-Cyclic GMP 3-nucleotidohydrolase (23PDE9), EC 3.1.4.16
   2,3-Cyclic GMP + H2O -> 3-GMP + H+  (cytosol)
   Genes: A191_RS11340
   MetaNetX MNXR37

5. Adenylate Kinase (ADK1), EC 2.7.4.3
   AMP + ATP <-> 2 ADP  (cytosol)
   Genes: 1181777.3.3122_17.peg
   Rhea 12976; KEGG R00127; MetaNetX MNXR95450

6. Adentylate Kinase (GTP) (ADK3), EC 2.7.4.10, 2.7.4.4
   AMP + GTP <-> ADP + GDP  (cytosol)
   Genes: 1181777.3.3122_17.peg
   MetaNetX MNXR95452

7. Adenylate Cyclase (ADNCYC), EC 4.6.1.1
   ATP -> 3,5-cyclic AMP(1-) + Diphosphate  (cytosol)
   Genes: (WP_000281680.1 or A191_RS13610 or A191_RS17375) or (A191_RS17375 or A191_RS13610 or WP_000281680.1)
   Rhea 15392; KEGG R00089; MetaNetX MNXR95444

8. 3, 5-Cyclic-Nucleotide Phosphodiesterase (PDE1), EC 3.1.4.17, 3.1.4.53
   3,5-cyclic AMP(1-) + H2O -> AMP + H+  (cytosol)
   Genes: A191_RS17450
   Rhea 25280; KEGG R00191; MetaNetX MNXR95886

9. ADPribose Diphosphatase (ADPRDP), EC 3.6.1.13
   ADPribose + H2O -> AMP + 2 H+ + alpha-D-Ribose 5-phosphate  (cytosol)
   Genes: WP_000917117.1 or A191_RS17440
   MetaNetX MNXR95480

10. AMP nucleosidase (AMPN), EC 3.2.2.4
   AMP + H2O -> Adenine + alpha-D-Ribose 5-phosphate  (cytosol)
   Genes: WP_001548734.1 or A191_RS00755
   MetaNetX MNXR68363

11. adenine deaminase (ADD), EC 3.5.4.2
   Adenine + H2O + H+ -> Hypoxanthine + Ammonium  (cytosol)
   Genes: WP_001065695.1 or A191_RS14315
   Rhea 23691; KEGG R01244; MetaNetX MNXR95443

12. hypoxanthine dehydrogenase (HXAND), EC 1.17.1.4
   H2O + Hypoxanthine + NAD+ -> H+ + NADH + Xanthine  (cytosol)
   Genes: A191_RS18475 or A191_RS18470 or A191_RS18465
   Rhea 24673; KEGG R01768; MetaNetX MNXR100747

13. Purine-Nucleoside Phosphorylase (Xanthosine) (PUNP7), EC 2.4.2.-, 2.4.2.1
   phosphate + xanthosine <-> alpha-D-Ribose 1-phosphate + Xanthine  (cytosol)
   Genes: A191_RS10620 or A191_RS20825 or (WP_001547581.1 or WP_000224877.1)
   Rhea 27641; KEGG R02297; MetaNetX MNXR103349

14. Purine-Nucleoside Phosphorylase (Adenosine) (PUNP1), EC 2.4.2.1
   Adenosine + phosphate <-> Adenine + alpha-D-Ribose 1-phosphate  (cytosol)
   Genes: A191_RS10620 or A191_RS20825 or (WP_001547581.1 or WP_000224877.1)
   Rhea 27645; KEGG R01561; MetaNetX MNXR103343

15. Ap4A hydrolase (AP4AH), EC 3.6.1.41
   P(1),P(4)-bis(5-adenosyl) tetraphosphate(4-) + H2O -> 2 ADP + 2 H+  (cytosol)
   Genes: A191_RS10290
   MetaNetX MNXR734

16. 3, 5-Bisphosphate Nucleotidase (BPNT), EC 3.1.3.7, 3.1.3.97
   H2O + adenosine 3,5-bismonophosphate(4-) -> AMP + phosphate  (cytosol)
   Genes: A191_RS11335
   Rhea 10043; KEGG R00188; MetaNetX MNXR96321

17. 3,5-Cyclic-nucleotide 5-nucleotidohydrolase (CNNH)
   3,5-Cyclic nucleotide + H2O <-> Nucleoside 5-phosphate  (cytosol)
   Genes: A191_RS17450

18. ATPcytidine 5-Phosphotransferase (CYTDK1), EC 2.7.1.213, 2.7.1.48
   ATP + Cytidine -> ADP + CMP + H+  (cytosol)
   Genes: A191_RS22470 or WP_001295424.1 or (A191_RS18770 or WP_000808374.1)
   Rhea 24677; KEGG R00513; MetaNetX MNXR97041

19. cytidine kinase (GTP) (CYTDK2), EC 2.7.1.213, 2.7.1.48
   Cytidine + GTP -> CMP + GDP + H+  (cytosol)
   Genes: A191_RS22470 or WP_001295424.1 or (A191_RS18770 or WP_000808374.1)
   Rhea 28165; KEGG R00517; MetaNetX MNXR97042

20. Cytidylate Kinase (CMP) (CYTK1), EC 2.7.4.14, 2.7.4.25
   ATP + CMP <-> ADP + CDP  (cytosol)
   Genes: A191_RS06125 or WP_000125016.1
   Rhea 11603; KEGG R00512; MetaNetX MNXR97047

21. adenylate kinase (CTP) (ADK5)
   AMP + CTP <-> ADP + CDP  (cytosol)
   Genes: 1181777.3.3122_17.peg

22. Nucleoside-Diphosphate Kinase (ATP:CDP) (NDPK3), EC 2.7.4.6
   ATP + CDP <-> ADP + CTP  (cytosol)
   Genes: A191_RS20295 or WP_000963837.1
   Rhea 25240; KEGG R00570; MetaNetX MNXR101936

23. dCTP deaminase (DCTPD2), EC 3.5.4.13
   CTP + H2O + H+ -> Ammonium + UTP  (cytosol)
   Genes: A191_RS22475 or WP_001234777.1
   MetaNetX MNXR82167

24. CTP Synthase (NH3) (CTPS1), EC 6.3.4.2
   ATP + Ammonium + UTP -> ADP + CTP + 2 H+ + phosphate  (cytosol)
   Genes: A191_RS18885 or (A191_RS16790 or WP_000207683.1)
   Rhea 16600; KEGG R00571; MetaNetX MNXR96944

25. ribonucleoside-triphosphate reductase (CTP) (RNTR3), EC 1.17.4.2
   CTP + Reduced thioredoxin -> dCTP + H2O + Oxidized thioredoxin  (cytosol)
   Genes: A191_RS11230
   KEGG R02022; MetaNetX MNXR104076

26. adenylate kinase (dCTP) (ADK8)
   AMP + dCTP <-> ADP + dCDP  (cytosol)
   Genes: 1181777.3.3122_17.peg

27. Cytidylate Kinase (dCMP) (CYTK2), EC 2.7.4.13, 2.7.4.14, 2.7.4.25
   ATP + dCMP <-> ADP + dCDP  (cytosol)
   Genes: WP_000125016.1 or A191_RS06125
   Rhea 25097; KEGG R01665; MetaNetX MNXR97053

28. Nucleoside-Diphosphate Kinase (ATP:dCDP) (NDPK7), EC 2.7.4.6
   ATP + dCDP <-> ADP + dCTP  (cytosol)
   Genes: A191_RS20295 or WP_000963837.1
   Rhea 27681; KEGG R02326; MetaNetX MNXR101939

29. dCTP deaminase (DCTPD), EC 3.5.4.13
   dCTP + H2O + H+ -> dUTP + Ammonium  (cytosol)
   Genes: A191_RS22475 or WP_001234777.1
   Rhea 22683; KEGG R02325; MetaNetX MNXR97201

30. adenylate kinase (dUTP) (ADK11)
   AMP + dUTP <-> ADP + dUDP  (cytosol)
   Genes: 1181777.3.3122_17.peg

31. Nucleoside-Diphosphate Kinase (ATP:dUDP) (NDPK6), EC 2.7.4.6
   ATP + dUDP <-> ADP + dUTP  (cytosol)
   Genes: A191_RS20295 or WP_000963837.1
   Rhea 28585; KEGG R02331; MetaNetX MNXR101938

32. ATP:dUMP Phosphotransferase (URIDK3), EC 3.2.1.18
   ATP + dUMP <-> ADP + dUDP  (cytosol)
   Genes: WP_001295237.1 or A191_RS11930 or A191_RS14470
   MetaNetX MNXR70065

33. UTPcytidine 5-phosphotransferase (CYTDK4), EC 2.7.1.48
   Cytidine + UTP -> CMP + H+ + UDP  (cytosol)
   Genes: A191_RS22470 or WP_001295424.1 or (A191_RS18770 or WP_000808374.1)
   MetaNetX MNXR73672

34. Nucleoside-Diphosphate Kinase (ATP:UDP) (NDPK2), EC 2.7.4.6
   ATP + UDP <-> ADP + UTP  (cytosol)
   Genes: 1181777.3.522_16.peg
   Rhea 25101; KEGG R00156; MetaNetX MNXR101935

35. ribonucleoside-triphosphate reductase (UTP) (RNTR4), EC 1.17.4.2
   Reduced thioredoxin + UTP -> dUTP + H2O + Oxidized thioredoxin  (cytosol)
   Genes: A191_RS11230
   KEGG R02023; MetaNetX MNXR104079

36. Uridine triphosphate:AMP phosphotransferase (UTPATPT), EC 2.7.4.10
   AMP + UTP <-> ADP + UDP  (cytosol)
   Genes: 1181777.3.3122_17.peg
   MetaNetX MNXR73615

37. Ribonucleoside-Diphosphate Reductase (CDP) (RNDR3), EC 1.17.4.1
   CDP + Reduced thioredoxin -> dCDP + H2O + Oxidized thioredoxin  (cytosol)
   Genes: (A191_RS21580 or A191_RS24895) or (A191_RS19505 and A191_RS19510 and A191_RS19500) or A191_RS21585
   KEGG R02024; MetaNetX MNXR104064

38. Deoxyguanylate Kinase (dGMP:ATP) (DGK1), EC 2.7.4.12, 2.7.4.13, 2.7.4.8
   ATP + dGMP <-> ADP + dGDP  (cytosol)
   Genes: (WP_001295237.1 or A191_RS14470 or A191_RS11930) or (WP_001295237.1 or A191_RS14470 or A191_RS11930)
   Rhea 12700; KEGG R02090; MetaNetX MNXR97320

39. adenylate kinase (dGTP) (ADK9)
   AMP + dGTP <-> ADP + dGDP  (cytosol)
   Genes: 1181777.3.3122_17.peg

40. Nucleoside-Diphosphate Kinase (ATP:dGDP) (NDPK5), EC 2.7.4.6
   ATP + dGDP <-> ADP + dGTP  (cytosol)
   Genes: A191_RS20295 or WP_000963837.1
   Rhea 27693; KEGG R01857; MetaNetX MNXR96118

41. Nucleoside triphosphate tripolyhydrolase (NTPTP1), EC 3.1.5.1
   dGTP + H2O -> Deoxyguanosine + triphosphate(5-)  (cytosol)
   Genes: WP_000057093.1
   MetaNetX MNXR69563

42. adenylate kinase (Inorganic triphosphate) (ADK2), EC 2.7.4.3
   AMP + triphosphate(5-) <-> ADP + Diphosphate  (cytosol)
   Genes: A191_RS08045 or WP_001220233.1
   MetaNetX MNXR480

43. Deoxyuridine Kinase (ATP:Deoxyuridine) (DURIK1), EC 2.7.1.145, 2.7.1.21
   ATP + Deoxyuridine -> ADP + dUMP + H+  (cytosol)
   Genes: (WP_000068078.1 or A191_RS04670) or WP_001173673.1
   Rhea 28209; KEGG R02099; MetaNetX MNXR97817

44. Thymidylate Synthase (TMDS), EC 2.1.1.45
   dUMP + 5,10-Methylenetetrahydrofolate -> 7,8-Dihydrofolate + dTMP  (cytosol)
   Genes: 1181777.3.859_20.peg
   KEGG R02101; MetaNetX MNXR104889

45. DTMP Kinase (DTMPK), EC 2.7.4.12, 2.7.4.13, 2.7.4.9
   ATP + dTMP -> ADP + dTDP  (cytosol)
   Genes: WP_001257000.1 or A191_RS05235
   Rhea 13520; KEGG R02094; MetaNetX MNXR97804

46. adenylate kinase (dTTP) (ADK10)
   AMP + dTTP <-> ADP + dTDP  (cytosol)
   Genes: 1181777.3.3122_17.peg

47. Nucleoside-Diphosphate Kinase (ATP:dTDP) (NDPK4), EC 2.7.4.6
   ATP + dTDP <-> ADP + dTTP  (cytosol)
   Genes: A191_RS20295 or WP_000963837.1
   Rhea 27685; KEGG R02093; MetaNetX MNXR101937

48. Deoxyuridine Phosphorylase (DURIPP), EC 2.4.2.1, 2.4.2.2, 2.4.2.3, 2.4.2.4
   Deoxyuridine + phosphate <-> 2-Deoxy-D-ribose 1-phosphate + uracil  (cytosol)
   Genes: A191_RS10620 or (WP_000224877.1 or WP_001547581.1)
   Rhea 22827; KEGG R02484; MetaNetX MNXR97818

49. guanosine-5-triphosphate,3-diphosphate diphosphatase (GTPDPDP), EC 3.6.1.40
   Guanosine 3-diphosphate 5-triphosphate + H2O -> H+ + phosphate + Guanosine 3,5-bis(diphosphate)  (cytosol)
   Genes: WP_001411837.1 or A191_RS13750
   MetaNetX MNXR69191

50. guanosine-3,5-bis(diphosphate) 3-diphosphatase (PPGPPDP), EC 3.1.7.2
   H2O + Guanosine 3,5-bis(diphosphate) -> GDP + Diphosphate  (cytosol)
   Genes: A191_RS14460 or A191_RS18865
   MetaNetX MNXR69771

51. Inosine hydrolase (INSH), EC 3.2.2.8
   H2O + Inosine -> Hypoxanthine + D-ribose  (cytosol)
   Genes: A191_RS10385 or A191_RS21940
   MetaNetX MNXR69281

52. Nucleoside-Diphosphate Kinase (ATP:GDP) (NDPK1), EC 2.7.4.6
   ATP + GDP <-> ADP + GTP  (cytosol)
   Genes: A191_RS20295 or WP_000963837.1
   Rhea 27689; KEGG R00330; MetaNetX MNXR96119

53. Nucleoside-Diphosphate Kinase (ATP:DIDP) (NDPK10), EC 2.7.4.6
   ATP + dIDP <-> ADP + dITP(4-)  (cytosol)
   Genes: WP_000963837.1
   Rhea 30942; KEGG R03530; MetaNetX MNXR101934

54. ATP:nucleoside-phosphate phosphotransferase (NPPH)
   ATP + Nucleoside phosphate <-> ADP + Nucleoside diphosphate  (cytosol)
   Genes: WP_001295237.1 or A191_RS14470 or A191_RS11930

55. 5-Nucleotidase (dAMP) (NTD6), EC 3.1.3.5, 3.1.3.89
   dAMP(2-) + H2O -> 2-deoxyadenosine + phosphate  (cytosol)
   Genes: A191_RS08015
   Rhea 29374; KEGG R02088; MetaNetX MNXR102036

56. Deoxyadenosine Deaminase (DADA), EC 3.5.4.4
   2-deoxyadenosine + H2O + H+ -> Deoxyinosine + Ammonium  (cytosol)
   Genes: A191_RS02665 or WP_000567490.1
   Rhea 28193; KEGG R02556; MetaNetX MNXR97076

57. 5-Nucleotidase (AMP) (NTD7), EC 3.1.3.5
   AMP + H2O -> Adenosine + phosphate  (cytosol)
   Genes: A191_RS08015
   Rhea 29378; KEGG R00183; MetaNetX MNXR102037

58. Adenosine Kinase (ADNK1), EC 2.7.1.20, 2.7.1.74
   Adenosine + ATP -> ADP + AMP + H+  (cytosol)
   Genes: A191_RS10040 or WP_001269520.1
   Rhea 20827; KEGG R00185; MetaNetX MNXR95456

59. 5-Nucleotidase (dGMP) (NTD8), EC 3.1.3.5, 3.1.3.89
   dGMP + H2O -> Deoxyguanosine + phosphate  (cytosol)
   Genes: A191_RS08015
   Rhea 29382; KEGG R01968; MetaNetX MNXR102038

60. 3, 5-Cyclic-Nucleotide Phosphodiesterase (PDE4), EC 3.1.4.17, 3.1.4.35
   3,5-cyclic GMP(1-) + H2O -> GMP + H+  (cytosol)
   Genes: A191_RS17450
   Rhea 16960; KEGG R01234; MetaNetX MNXR100078

61. Guanylate Kinase (GMP:ATP) (GK1), EC 2.7.4.8
   ATP + GMP <-> ADP + GDP  (cytosol)
   Genes: (WP_001295237.1 or A191_RS11930 or A191_RS14470) or (A191_RS14470 or WP_001295237.1 or A191_RS11930)
   Rhea 20783; KEGG R00332; MetaNetX MNXR100144

62. guanylate kinase (GMPdATP) (GK2), EC 2.7.4.8
   dATP + GMP <-> dADP + GDP  (cytosol)
   Genes: WP_001295237.1 or A191_RS14470 or A191_RS11930
   MetaNetX MNXR69139

63. adenylate kinase (dATP) (ADK7)
   AMP + dATP <-> ADP + dADP  (cytosol)
   Genes: 1181777.3.3122_17.peg

64. Nucleoside-Diphosphate Kinase (ATP:dADP) (NDPK8), EC 2.7.4.6
   ATP + dADP <-> ADP + dATP  (cytosol)
   Genes: A191_RS20295 or WP_000963837.1
   Rhea 27677; KEGG R01137; MetaNetX MNXR101940

65. ATP:AMP Phosphotransferase Ec:2.7.4.11 (r0345)
   ATP + dAMP(2-) <-> ADP + dADP  (cytosol)
   Genes: WP_001220233.1 or A191_RS08045
   MetaNetX MNXR68634

66. GMP Reductase (GMPR), EC 1.7.1.7
   GMP + 2 H+ + NADPH -> IMP + NADP+ + Ammonium  (cytosol)
   Genes: 1181777.3.2690.peg
   Rhea 17188; KEGG R01134; MetaNetX MNXR100382

67. Adenylosuccinate Synthase (ADSS), EC 6.3.4.4
   L-aspartate + GTP + IMP -> N6-(1,2-Dicarboxyethyl)-AMP + GDP + 2 H+ + phosphate  (cytosol)
   Genes: 1181777.3.2357.peg
   Rhea 15756; KEGG R01135; MetaNetX MNXR95495

68. IMP Dehydrogenase (IMPD), EC 1.1.1.205
   H2O + IMP + NAD+ -> H+ + NADH + Xanthosine 5-phosphate  (cytosol)
   Genes: 1181777.3.510_19.peg
   Rhea 11711; KEGG R01130; MetaNetX MNXR100830

69. GMP Synthase (GMPS2), EC 6.3.5.2
   ATP + L-glutamine + H2O + Xanthosine 5-phosphate -> AMP + L-glutamate + GMP + 2 H+ + Diphosphate  (cytosol)
   Genes: 1181777.3.511_17.peg
   Rhea 11683; KEGG R01231; MetaNetX MNXR100384

70. 5-Nucleotidase (GMP) (NTD9), EC 3.1.3.5
   GMP + H2O -> Guanosine + phosphate  (cytosol)
   Genes: A191_RS08015
   Rhea 27717; KEGG R01227; MetaNetX MNXR100381

71. Guanosine ribohydrolase (GNNUC), EC 3.2.2.1
   Guanosine + H2O -> Guanine + D-ribose  (cytosol)
   Genes: A191_RS10385 or A191_RS21940
   MetaNetX MNXR69180

72. guanosine kinase (GSNK), EC 2.7.1.73
   ATP + Guanosine -> ADP + GMP + H+  (cytosol)
   Genes: A191_RS08030
   MetaNetX MNXR2817

73. Guanosine Aminohydrolase (r1384), EC 3.5.4.15
   Guanosine + H2O + H+ <-> Ammonium + xanthosine  (cytosol)
   Genes: A191_RS00480
   KEGG R02145; MetaNetX MNXR105466

74. Xanthosine hydrolase (XTSNH), EC 3.2.2.8
   H2O + xanthosine -> D-ribose + Xanthine  (cytosol)
   Genes: A191_RS21940 or A191_RS10385
   MetaNetX MNXR70077

75. 5-Nucleotidase (XMP) (NTD10), EC 3.1.3.5
   H2O + Xanthosine 5-phosphate -> phosphate + xanthosine  (cytosol)
   Genes: A191_RS08015
   Rhea 28533; KEGG R02719; MetaNetX MNXR102029

76. Ribonucleoside-Diphosphate Reductase (ADP) (RNDR1), EC 1.17.4.1
   ADP + Reduced thioredoxin -> dADP + H2O + Oxidized thioredoxin  (cytosol)
   Genes: (A191_RS21580 or A191_RS24895) or (A191_RS19500 and A191_RS19510 and A191_RS19505) or A191_RS21585
   KEGG R02017; MetaNetX MNXR104060

77. Ribonucleoside-Diphosphate Reductase (GDP) (RNDR2), EC 1.17.4.1
   GDP + Reduced thioredoxin -> dGDP + H2O + Oxidized thioredoxin  (cytosol)
   Genes: (A191_RS21580 or A191_RS24895) or (A191_RS19505 and A191_RS19510 and A191_RS19500) or A191_RS21585
   KEGG R02019; MetaNetX MNXR104062

78. Ribonucleoside-Diphosphate Reductase (UDP) (RNDR4), EC 1.17.4.1
   Reduced thioredoxin + UDP -> dUDP + H2O + Oxidized thioredoxin  (cytosol)
   Genes: (A191_RS24895 or A191_RS21580) or (A191_RS19505 and A191_RS19510 and A191_RS19500) or A191_RS21585
   KEGG R02018; MetaNetX MNXR104066

79. ribonucleoside-triphosphate reductase (ATP) (RNTR1), EC 1.17.4.2
   ATP + Reduced thioredoxin -> dATP + H2O + Oxidized thioredoxin  (cytosol)
   Genes: A191_RS11230
   KEGG R02014; MetaNetX MNXR104070

80. ribonucleoside-triphosphate reductase (GTP) (RNTR2), EC 1.17.4.2
   GTP + Reduced thioredoxin -> dGTP + H2O + Oxidized thioredoxin  (cytosol)
   Genes: A191_RS11230
   KEGG R02020; MetaNetX MNXR104073

81. Sulfate Adenylyltransferase (SADT), EC 2.7.7.4
   ATP + H+ + sulfate -> 5-adenylyl sulfate(2-) + Diphosphate  (cytosol)
   Genes: 1181777.3.781_9.peg or 1181777.3.782_10.peg
   KEGG R00529; MetaNetX MNXR104240

82. Adenylyl-Sulfate Kinase (ADSK), EC 2.7.1.25
   5-adenylyl sulfate(2-) + ATP -> ADP + H+ + Phosphoadenosine phosphosulfate  (cytosol)
   Genes: 1181777.3.780.peg
   Rhea 24155; KEGG R00509; MetaNetX MNXR95159

83. Thymidine Kinase (ATP:Thymidine) (TMDK1), EC 2.7.1.145, 2.7.1.21
   ATP + Thymidine -> ADP + dTMP + H+  (cytosol)
   Genes: (WP_000068078.1 or A191_RS04670) or WP_001173673.1
   KEGG R01567; MetaNetX MNXR104885

84. UMP Kinase (UMPK), EC 2.7.4.14, 2.7.4.22, 2.7.4.4
   ATP + UMP <-> ADP + UDP  (cytosol)
   Genes: (A191_RS08045 or WP_001220233.1) or (A191_RS11930 or WP_001295237.1 or A191_RS14470)
   KEGG R00158; MetaNetX MNXR105118

85. ITPcytidine 5-phosphotransferase (CYTDK3), EC 2.7.4.14
   Cytidine + ITP(3-) -> CMP + H+ + IDP(3-)  (cytosol)
   Genes: (A191_RS06125 or WP_000125016.1) or (A191_RS18770 or WP_000808374.1)
   MetaNetX MNXR73711

86. Nucleoside-Diphosphate Kinase (ATP:IDP) (NDPK9), EC 2.7.4.6
   ATP + IDP(3-) <-> ADP + ITP(3-)  (cytosol)
   Genes: A191_RS20295 or WP_000963837.1
   Rhea 30350; KEGG R00722; MetaNetX MNXR101941